One subsystem of AGORA2 Lactobacillus plantarum subsp plantarum P 8, a genome-scale metabolic model of Lactobacillus plantarum subsp plantarum P 8, version 2.01: 178 reactions and 194 genes (part 1 of 2).
Reactions are grouped by the subsystem they have in other AGORA2 strains.

- 3-Hydroxyphenylacetate [extracellular] + proton [extracellular] <-> 3-Hydroxyphenylacetate [cytoplasm] + proton [cytoplasm]. 3-Hydroxyphenylacetate transport in via proton symport reversible, no gene assigned.
- (3,4-dihydroxyphenyl)acetate [extracellular] + proton [extracellular] <-> (3,4-dihydroxyphenyl)acetate [cytoplasm] + proton [cytoplasm]. (3,4-dihydroxyphenyl)acetate transport in via proton symport reversible, no gene assigned.
- 4-Aminobenzoate [extracellular] + proton [extracellular] -> 4-Aminobenzoate [cytoplasm] + proton [cytoplasm]. 4-aminobenzoic acid transport via proton symport, no gene assigned.
- Acetaldehyde [extracellular] <-> Acetaldehyde [cytoplasm]. Acetaldehyde Reversible Transport, no gene assigned.
- N-acetyl-D-glucosamine [extracellular] + Phosphoenolpyruvate [cytoplasm] -> N-acetyl-D-glucosamine 6-phosphate(2-) [cytoplasm] + Pyruvate [cytoplasm]. N-Acetyl-D-glucosamine transport via PEP:Pyr PTS (EC 2.7.1.69), encoded by LBP_RS11890 and unknown gene and LBP_RS11890 and LBP_RS04700.
- Acetate [extracellular] <-> Acetate [cytoplasm]. acetate transporter, no gene assigned.
- 2-Oxoglutarate [extracellular] + proton [extracellular] <-> 2-Oxoglutarate [cytoplasm] + proton [cytoplasm]. 2-oxoglutarate reversible transport via symport, encoded by LBP_RS00225 or LBP_RS04210 or LBP_RS14810.
- L-alanyl-L-aspartate [extracellular] + ATP [cytoplasm] + Water [cytoplasm] -> ADP [cytoplasm] + L-alanyl-L-aspartate [cytoplasm] + proton [cytoplasm] + hydrogenphosphate [cytoplasm]. L-alanyl-L-aspartate transport via ABC system, encoded by LBP_RS04670 or LBP_RS04660 or LBP_RS04665 or LBP_RS04650 or LBP_RS00370 or LBP_RS00080 or LBP_RS02850 or LBP_RS14315 or LBP_RS00815 or LBP_RS00820.
- L-alanyl-L-glutamine [extracellular] + ATP [cytoplasm] + Water [cytoplasm] -> ADP [cytoplasm] + L-alanyl-L-glutamine [cytoplasm] + proton [cytoplasm] + hydrogenphosphate [cytoplasm]. L-alanyl-L-glutamine transport via ABC system, encoded by LBP_RS04670 or LBP_RS04660 or LBP_RS04665 or LBP_RS14315 or LBP_RS02850 or LBP_RS00820 or LBP_RS00815 or LBP_RS00080 or LBP_RS00370 or LBP_RS04650.
- L-alanyl-L-glutamate [extracellular] + ATP [cytoplasm] + Water [cytoplasm] -> ADP [cytoplasm] + L-alanyl-L-glutamate [cytoplasm] + proton [cytoplasm] + hydrogenphosphate [cytoplasm]. L-alanyl-L-glutamate transport via ABC system, encoded by LBP_RS04670 or LBP_RS04660 or LBP_RS04665 or LBP_RS04650 or LBP_RS00080 or LBP_RS00370 or LBP_RS00820 or LBP_RS00815 or LBP_RS02850 or LBP_RS14315.
- L-alanylglycine [extracellular] + ATP [cytoplasm] + Water [cytoplasm] -> ADP [cytoplasm] + L-alanylglycine [cytoplasm] + proton [cytoplasm] + hydrogenphosphate [cytoplasm]. L-alanylglycine transport via ABC system, encoded by LBP_RS04670 or LBP_RS04660 or LBP_RS04665 or LBP_RS00815 or LBP_RS00820 or LBP_RS14315 or LBP_RS02850 or LBP_RS00370 or LBP_RS00080 or LBP_RS04650.
- L-alanyl-L-histidine [extracellular] + ATP [cytoplasm] + Water [cytoplasm] -> ADP [cytoplasm] + L-alanyl-L-histidine [cytoplasm] + proton [cytoplasm] + hydrogenphosphate [cytoplasm]. L-alanyl-L-histidine transport via ABC system, encoded by LBP_RS04670 or LBP_RS04660 or LBP_RS04665 or LBP_RS04650 or LBP_RS00370 or LBP_RS00080 or LBP_RS00815 or LBP_RS00820 or LBP_RS02850 or LBP_RS14315.
- L-alanyl-L-leucine [extracellular] + ATP [cytoplasm] + Water [cytoplasm] -> ADP [cytoplasm] + L-alanyl-L-leucine [cytoplasm] + proton [cytoplasm] + hydrogenphosphate [cytoplasm]. L-alanyl-L-leucine transport via ABC system, encoded by LBP_RS04670 or LBP_RS04660 or LBP_RS04665 or LBP_RS00820 or LBP_RS00815 or LBP_RS14315 or LBP_RS02850 or LBP_RS00370 or LBP_RS00080 or LBP_RS04650.
- L-alanine [extracellular] <-> L-alanine [cytoplasm]. Transport of Alanine via Pat4, encoded by 767468.48.1407.peg or 767468.48.1836.peg or 767468.48.2720.peg or 767468.48.2992.peg.
- L-alanyl-L-threonine [extracellular] + ATP [cytoplasm] + Water [cytoplasm] -> ADP [cytoplasm] + L-alanyl-L-threonine [cytoplasm] + proton [cytoplasm] + hydrogenphosphate [cytoplasm]. L-alanyl-L-threonine transport via ABC system, encoded by LBP_RS04670 or LBP_RS04660 or LBP_RS04665 or LBP_RS14315 or LBP_RS02850 or LBP_RS00820 or LBP_RS00815 or LBP_RS00370 or LBP_RS00080 or LBP_RS04650.
- L-alanine [extracellular] + proton [extracellular] -> L-alanine [cytoplasm] + proton [cytoplasm]. L-alanine transport in via proton symport, no gene assigned.
- Allantoin [extracellular] + proton [extracellular] <-> Allantoin [cytoplasm] + proton [cytoplasm]. Allatoin transport in via proton symport, encoded by LBP_RS13360.
- Arbutin [extracellular] + Phosphoenolpyruvate [cytoplasm] -> Arbutin 6-phosphate [cytoplasm] + Pyruvate [cytoplasm]. arbutin transport via PEP:Pyr PTS, encoded by (LBP_RS13870 or LBP_RS13850 or LBP_RS03280) and unknown gene and (LBP_RS13850 or LBP_RS13870 or LBP_RS03280) and (LBP_RS03280 or LBP_RS13870 or LBP_RS13850) and LBP_RS04700.
- L-arabinose [extracellular] + ATP [cytoplasm] + Water [cytoplasm] -> ADP [cytoplasm] + L-arabinose [cytoplasm] + proton [cytoplasm] + hydrogenphosphate [cytoplasm]. L-arabinose transport via ABC system (EC 3.6.3.17), encoded by LBP_RS00730.
- L-arginine [extracellular] + ATP [cytoplasm] + Water [cytoplasm] -> ADP [cytoplasm] + L-arginine [cytoplasm] + proton [cytoplasm] + hydrogenphosphate [cytoplasm]. L-arginine transport via ABC system (EC 3.6.3.21), encoded by 767468.48.1720_30.peg.
- L-asparagine [extracellular] + proton [extracellular] <-> L-asparagine [cytoplasm] + proton [cytoplasm]. L-asparagine reversible transport via proton symport, no gene assigned.
- Cholate [extracellular] + proton [extracellular] <-> Cholate [cytoplasm] + proton [cytoplasm]. Bile acid transport, cholate, no gene assigned.
- chenodeoxycholate [extracellular] + proton [extracellular] <-> chenodeoxycholate [cytoplasm] + proton [cytoplasm]. Bile acid transport, chenodeoxycholate, no gene assigned.
- ATP [cytoplasm] + Biotin [extracellular] + Water [cytoplasm] -> ADP [cytoplasm] + Biotin [cytoplasm] + proton [cytoplasm] + hydrogenphosphate [cytoplasm]. Biotin transport via ABC system, encoded by 767468.48.294_16.peg.
- ATP [cytoplasm] + butanesulfonate [extracellular] + Water [cytoplasm] -> ADP [cytoplasm] + butanesulfonate [cytoplasm] + proton [cytoplasm] + hydrogenphosphate [cytoplasm]. butanesulfonate transport via ABC system, encoded by LBP_RS01990 and unknown gene and LBP_RS01995.
- Benzamide [extracellular] + proton [extracellular] <-> Benzamide [cytoplasm] + proton [cytoplasm]. Benzamide transport via proton symport, no gene assigned.
- benzoate [cytoplasm] -> benzoate [extracellular]. beta-glucuronidase reaction product export Benzoate, no gene assigned.
- calcium(2+) [extracellular] + proton [cytoplasm] -> calcium(2+) [cytoplasm] + proton [extracellular]. Calcium transport via proton antiport, irreversible, no gene assigned.
- ATP [cytoplasm] + Cadmium [cytoplasm] + Water [cytoplasm] -> ADP [cytoplasm] + Cadmium [extracellular] + proton [cytoplasm] + hydrogenphosphate [cytoplasm]. cadmium transport out via ABC system (EC 3.6.3.3, 3.6.3.46), encoded by LBP_RS12185 or LBP_RS15040 or LBP_RS13185 or LBP_RS13320.
- Cadmium [cytoplasm] + proton [extracellular] + potassium [extracellular] <-> Cadmium [extracellular] + proton [cytoplasm] + potassium [cytoplasm]. cadmium transport out via antiport, reversible, encoded by LBP_RS13050.
- potassium [extracellular] <-> potassium [cytoplasm]. potassium transport via uniport reversible (facilitated diffusion), no gene assigned.
- proton [extracellular] + potassium [cytoplasm] -> proton [cytoplasm] + potassium [extracellular]. potassium proton antiporter irreversible, encoded by LBP_RS08590 or LBP_RS08585.
- proton [extracellular] + potassium [extracellular] + Zinc [cytoplasm] <-> proton [cytoplasm] + potassium [cytoplasm] + Zinc [extracellular]. Zinc transport out via antiport, encoded by LBP_RS13050.
- ATP [cytoplasm] + Water [cytoplasm] + Zinc [extracellular] -> ADP [cytoplasm] + proton [cytoplasm] + hydrogenphosphate [cytoplasm] + Zinc [cytoplasm]. zinc transport via ABC system (EC 3.6.3.5), encoded by LBP_RS01785 and (LBP_RS13095 or LBP_RS12095) and LBP_RS01780.
- cellobiose [extracellular] + Phosphoenolpyruvate [cytoplasm] -> 6-Phospho-beta-D-glucosyl-(1,4)-D-glucose [cytoplasm] + Pyruvate [cytoplasm]. cellobiose transport via PEPPyr PTS, encoded by ((LBP_RS11115 or LBP_RS05220) and (LBP_RS12055 or LBP_RS01180 or LBP_RS01670 or LBP_RS13825 or LBP_RS04475 or LBP_RS07340 or LBP_RS05230 or LBP_RS12455)) or LBP_RS05225 or LBP_RS12050 or LBP_RS11120.
- ATP [cytoplasm] + L-cysteinylglycine [extracellular] + Water [cytoplasm] -> ADP [cytoplasm] + L-cysteinylglycine [cytoplasm] + proton [cytoplasm] + hydrogenphosphate [cytoplasm]. L-cysteinylglycine transport via ABC system, encoded by LBP_RS04670 or LBP_RS04660 or LBP_RS04665 or LBP_RS14315 or LBP_RS02850 or LBP_RS00820 or LBP_RS00815 or LBP_RS00370 or LBP_RS00080 or LBP_RS04650.
- ATP [cytoplasm] + Choline [extracellular] + Water [cytoplasm] -> ADP [cytoplasm] + Choline [cytoplasm] + proton [cytoplasm] + hydrogenphosphate [cytoplasm]. choline transport via ABC system, encoded by LBP_RS05985 and LBP_RS05975 and LBP_RS05970 and LBP_RS05980.
- Choline [extracellular] + proton [extracellular] <-> Choline [cytoplasm] + proton [cytoplasm]. choline transport via proton symport, reversible, encoded by LBP_RS13180.
- ATP [cytoplasm] + Choline sulfate [extracellular] + Water [cytoplasm] -> ADP [cytoplasm] + Choline sulfate [cytoplasm] + proton [cytoplasm] + hydrogenphosphate [cytoplasm]. Choline ABC transport, encoded by LBP_RS05980 and LBP_RS05985 and LBP_RS05970 and LBP_RS05975.
- Carbon dioxide [extracellular] <-> Carbon dioxide [cytoplasm]. CO2 Transporter via Diffusion, no gene assigned.
- Co2+ [cytoplasm] <-> Co2+ [extracellular]. cobalt transport in/out via permease (no H+), encoded by LBP_RS08710 or LBP_RS10345.
- ATP [cytoplasm] + L-Carnitine [extracellular] + Water [cytoplasm] -> ADP [cytoplasm] + L-Carnitine [cytoplasm] + proton [cytoplasm] + hydrogenphosphate [cytoplasm]. L-carnitine transport via ABC system, encoded by LBP_RS05970 and LBP_RS05975 and LBP_RS05985 and LBP_RS05980.
- cytosine [extracellular] + proton [extracellular] -> cytosine [cytoplasm] + proton [cytoplasm]. cytosine transport in via proton symport, encoded by LBP_RS13360.
- L-cysteine [extracellular] + proton [extracellular] <-> L-cysteine [cytoplasm] + proton [cytoplasm]. L-cysteine reversible transport via proton symport, no gene assigned.
- D-alanine [extracellular] + proton [extracellular] <-> D-alanine [cytoplasm] + proton [cytoplasm]. D-Alanine Transport via Proton Symport, encoded by LBP_RS13225 or LBP_RS06820 or LBP_RS09005 or ((LBP_RS09005 or LBP_RS13225 or LBP_RS06820) and unknown gene).
- deoxycholic acid [cytoplasm] + proton [cytoplasm] <-> deoxycholic acid [extracellular] + proton [extracellular]. Deoxycholate exporter, no gene assigned.
- ATP [cytoplasm] + Dextrin [extracellular] + Water [cytoplasm] -> ADP [cytoplasm] + Dextrin [cytoplasm] + proton [cytoplasm] + hydrogenphosphate [cytoplasm]. Dextrin uptake via ABC transporter, no gene assigned.
- ATP [cytoplasm] + 2-deoxy-D-ribose [extracellular] + Water [cytoplasm] -> ADP [cytoplasm] + 2-deoxy-D-ribose [cytoplasm] + proton [cytoplasm] + hydrogenphosphate [cytoplasm]. Deoxyribose transport via ABC system, encoded by unknown genes and LBP_RS14170 and unknown gene.
- proton [extracellular] + D-serine [extracellular] <-> proton [cytoplasm] + D-serine [cytoplasm]. d_Serine transport via proton symport, encoded by LBP_RS09005 or LBP_RS13225 or LBP_RS06820.
- proton [extracellular] + D-lactate [extracellular] <-> proton [cytoplasm] + D-lactate [cytoplasm]. D-Lactate Transport via Proton Symport, no gene assigned.
- ATP [cytoplasm] + ethanesulfonate [extracellular] + Water [cytoplasm] -> ADP [cytoplasm] + ethanesulfonate [cytoplasm] + proton [cytoplasm] + hydrogenphosphate [cytoplasm]. ethanesulfonate transport via ABC system, encoded by LBP_RS01990 and unknown gene and LBP_RS01995.
- Ethanol [extracellular] + proton [extracellular] <-> Ethanol [cytoplasm] + proton [cytoplasm]. ethanol reversible transport via proton symport, no gene assigned.
- ATP [cytoplasm] + Fe2+ [extracellular] + Water [cytoplasm] -> ADP [cytoplasm] + Fe2+ [cytoplasm] + proton [cytoplasm] + hydrogenphosphate [cytoplasm]. iron (II) transport via ABC system, encoded by WP_003640261.1 or LBP_RS05505.
- ATP [cytoplasm] + Fe3+ [extracellular] + Water [cytoplasm] -> ADP [cytoplasm] + Fe3+ [cytoplasm] + proton [cytoplasm] + hydrogenphosphate [cytoplasm]. iron (III) transport via ABC system (EC 3.6.3.30), no gene assigned.
- ATP [cytoplasm] + Folate [cytoplasm] + Water [cytoplasm] -> ADP [cytoplasm] + Folate [extracellular] + proton [cytoplasm] + hydrogenphosphate [cytoplasm]. Folate Transport by ABCa11, encoded by 767468.48.136_25.peg or 767468.48.2895_25.peg.
- Folate [cytoplasm] -> Folate [extracellular]. Folate secretion, no gene assigned.
- Formate [extracellular] <-> Formate [cytoplasm]. formate transport via diffusion, no gene assigned.
- D-Fructose [extracellular] + Phosphoenolpyruvate [cytoplasm] -> D-Fructose 1-phosphate [cytoplasm] + Pyruvate [cytoplasm]. D-fructose transport via PEP:Pyr PTS, encoded by LBP_RS08265 and unknown gene and LBP_RS04700 and LBP_RS08265 and LBP_RS08265.
- D-Fructose [extracellular] <-> D-Fructose [cytoplasm]. Transport of D-Fructose via Uniport, no gene assigned.
- galactitol [extracellular] + Phosphoenolpyruvate [cytoplasm] -> Galactitol 1-phosphate [cytoplasm] + Pyruvate [cytoplasm]. Galactitol transport via PEP:Pyr PTS, encoded by LBP_RS04700 and LBP_RS13965 and unknown gene and LBP_RS13970 and LBP_RS13975.
- D-Galactose [extracellular] <-> D-Galactose [cytoplasm]. Galactose Transport (Uniport), no gene assigned.
- D-Glucosamine [extracellular] + Phosphoenolpyruvate [cytoplasm] -> D-Glucosamine 6-phosphate [cytoplasm] + Pyruvate [cytoplasm]. D-glucosamine transport via PEP:Pyr PTS, encoded by unknown gene and LBP_RS04700.
- D-gluconate [extracellular] + proton [extracellular] <-> D-gluconate [cytoplasm] + proton [cytoplasm]. D-gluconate transport via proton symport, reversible, encoded by LBP_RS04600.
- ATP [cytoplasm] + D-glucose [extracellular] + Water [cytoplasm] -> ADP [cytoplasm] + D-glucose [cytoplasm] + proton [cytoplasm] + hydrogenphosphate [cytoplasm]. D-glucose transport via ABC system (EC 3.6.3.17), encoded by LBP_RS00730.
- D-glucose [extracellular] + Phosphoenolpyruvate [cytoplasm] -> D-Glucose 6-phosphate [cytoplasm] + Pyruvate [cytoplasm]. D-glucose transport via PEP:Pyr PTS, encoded by (LBP_RS03270 and LBP_RS03270 and LBP_RS03270) or (LBP_RS03270 and LBP_RS03270 and LBP_RS04700 and LBP_RS03270 and unknown gene) or (LBP_RS10220 and LBP_RS10220).
- L-glutamate [extracellular] + proton [extracellular] <-> L-glutamate [cytoplasm] + proton [cytoplasm]. L-glutamate transport via proton symport, reversible, encoded by LBP_RS11285.
- ATP [cytoplasm] + Glycyl-L-asparagine [extracellular] + Water [cytoplasm] -> ADP [cytoplasm] + Glycyl-L-asparagine [cytoplasm] + proton [cytoplasm] + hydrogenphosphate [cytoplasm]. Glycyl-L-asparagine transport via ABC system, encoded by LBP_RS04670 or LBP_RS04660 or LBP_RS04665 or LBP_RS02850 or LBP_RS14315 or LBP_RS00820 or LBP_RS00815 or LBP_RS04650 or LBP_RS00370 or LBP_RS00080.
- ATP [cytoplasm] + Glycyl-L-aspartate [extracellular] + Water [cytoplasm] -> ADP [cytoplasm] + Glycyl-L-aspartate [cytoplasm] + proton [cytoplasm] + hydrogenphosphate [cytoplasm]. Glycyl-L-aspartate transport via ABC system, encoded by LBP_RS04670 or LBP_RS04660 or LBP_RS04665 or LBP_RS00370 or LBP_RS00080 or LBP_RS04650 or LBP_RS14315 or LBP_RS02850 or LBP_RS00820 or LBP_RS00815.
- ATP [cytoplasm] + glycine betaine [extracellular] + Water [cytoplasm] -> ADP [cytoplasm] + glycine betaine [cytoplasm] + proton [cytoplasm] + hydrogenphosphate [cytoplasm]. Glycine betaine transport via ABC system, encoded by LBP_RS01550 or LBP_RS01545.
- glycine betaine [extracellular] + proton [extracellular] <-> glycine betaine [cytoplasm] + proton [cytoplasm]. Glycine betaine transport via proton symport, reversible, encoded by LBP_RS13180.
- ATP [cytoplasm] + Glycerol 3-phosphate [extracellular] + Water [cytoplasm] -> ADP [cytoplasm] + Glycerol 3-phosphate [cytoplasm] + proton [cytoplasm] + hydrogenphosphate [cytoplasm]. sn-Glycerol 3-phosphate transport via ABC system (EC 3.6.3.20), encoded by LBP_RS04955 or LBP_RS04965 or LBP_RS04960.
- ATP [cytoplasm] + Gly-Cys [extracellular] + Water [cytoplasm] -> ADP [cytoplasm] + Gly-Cys [cytoplasm] + proton [cytoplasm] + hydrogenphosphate [cytoplasm]. Gly-Cys ABC transporter, encoded by LBP_RS04670 or LBP_RS04660 or LBP_RS04665 or LBP_RS02850 or LBP_RS14315 or LBP_RS00820 or LBP_RS00815 or LBP_RS04650 or LBP_RS00080 or LBP_RS00370.
- Glycerol [cytoplasm] <-> Glycerol [extracellular]. Glycerol Transport via Channel, encoded by WP_021731937.1 or LBP_RS00430 or larD [WP_003643315.1] or LBP_RS00680 or LBP_RS13565 or LBP_RS01570 or LBP_RS04520 or larD [WP_003643656.1].
- ATP [cytoplasm] + Glycyl-L-glutamine [extracellular] + Water [cytoplasm] -> ADP [cytoplasm] + Glycyl-L-glutamine [cytoplasm] + proton [cytoplasm] + hydrogenphosphate [cytoplasm]. Glycyl-L-glutamine transport via ABC system, encoded by LBP_RS04670 or LBP_RS04660 or LBP_RS04665 or LBP_RS14315 or LBP_RS02850 or LBP_RS00820 or LBP_RS00815 or LBP_RS00080 or LBP_RS00370 or LBP_RS04650.
- ATP [cytoplasm] + Glycyl-L-glutamate [extracellular] + Water [cytoplasm] -> ADP [cytoplasm] + Glycyl-L-glutamate [cytoplasm] + proton [cytoplasm] + hydrogenphosphate [cytoplasm]. Glycyl-L-glutamate transport via ABC system, encoded by LBP_RS04670 or LBP_RS04660 or LBP_RS04665 or LBP_RS02850 or LBP_RS14315 or LBP_RS00820 or LBP_RS00815 or LBP_RS04650 or LBP_RS00080 or LBP_RS00370.
- Glycylleucine [extracellular] + proton [extracellular] -> Glycylleucine [cytoplasm] + proton [cytoplasm]. Transport of Glycylleucine by the Apical Pept1 Amino Acid Transporters, encoded by LBP_RS04670 or LBP_RS04660 or LBP_RS04665 or LBP_RS00815 or LBP_RS00820 or LBP_RS14315 or LBP_RS02850 or LBP_RS00080 or LBP_RS00370 or LBP_RS04650.
- ATP [cytoplasm] + Glycyl-L-methionine [extracellular] + Water [cytoplasm] -> ADP [cytoplasm] + Glycyl-L-methionine [cytoplasm] + proton [cytoplasm] + hydrogenphosphate [cytoplasm]. Glycyl-L-methionine transport via ABC system, encoded by LBP_RS04670 or LBP_RS04660 or LBP_RS04665 or LBP_RS00820 or LBP_RS00815 or LBP_RS02850 or LBP_RS14315 or LBP_RS04650 or LBP_RS00080 or LBP_RS00370.
- ATP [cytoplasm] + Glycylphenylalanine [extracellular] + Water [cytoplasm] -> ADP [cytoplasm] + Glycylphenylalanine [cytoplasm] + proton [cytoplasm] + hydrogenphosphate [cytoplasm]. Glycyl-L-phenylalanine transport via ABC system, encoded by LBP_RS04670 or LBP_RS04660 or LBP_RS04665 or LBP_RS00820 or LBP_RS00815 or LBP_RS14315 or LBP_RS02850 or LBP_RS00370 or LBP_RS00080 or LBP_RS04650.
- ATP [cytoplasm] + Glycylproline [extracellular] + Water [cytoplasm] -> ADP [cytoplasm] + Glycylproline [cytoplasm] + proton [cytoplasm] + hydrogenphosphate [cytoplasm]. Glycyl-L-proline transport via ABC system, encoded by LBP_RS04670 or LBP_RS04660 or LBP_RS04665 or LBP_RS00815 or LBP_RS00820 or LBP_RS02850 or LBP_RS14315 or LBP_RS04650 or LBP_RS00080 or LBP_RS00370.
- ATP [cytoplasm] + Glycyl-L-tyrosine [extracellular] + Water [cytoplasm] -> ADP [cytoplasm] + Glycyl-L-tyrosine [cytoplasm] + proton [cytoplasm] + hydrogenphosphate [cytoplasm]. Glycyl-L-tyrosine transport via ABC system, encoded by LBP_RS04670 or LBP_RS04660 or LBP_RS04665 or LBP_RS00820 or LBP_RS00815 or LBP_RS14315 or LBP_RS02850 or LBP_RS00080 or LBP_RS00370 or LBP_RS04650.
- Glycine [extracellular] + proton [extracellular] <-> Glycine [cytoplasm] + proton [cytoplasm]. Glycine Reversible Transport via Proton Symport, encoded by 767468.48.1407_7.peg or 767468.48.1836_7.peg or 767468.48.2720_7.peg or 767468.48.2992_7.peg.
- Water [extracellular] <-> Water [cytoplasm]. H2O Transport via Diffusion, no gene assigned.
- ATP [cytoplasm] + Water [cytoplasm] + Protoheme [extracellular] -> ADP [cytoplasm] + proton [cytoplasm] + Protoheme [cytoplasm] + hydrogenphosphate [cytoplasm]. Heme transport via ABC system (EC 3.6.3.41), no gene assigned.
- ATP [cytoplasm] + Water [cytoplasm] + hexanesulfonate [extracellular] -> ADP [cytoplasm] + proton [cytoplasm] + hexanesulfonate [cytoplasm] + hydrogenphosphate [cytoplasm]. hexanesulfonate transport via ABC system, encoded by LBP_RS01995 and LBP_RS01990 and unknown gene.
- ATP [cytoplasm] + Water [cytoplasm] + Hg2+ [cytoplasm] -> ADP [cytoplasm] + proton [cytoplasm] + Hg2+ [extracellular] + hydrogenphosphate [cytoplasm]. Mercury (Hg+2) ABC transporter, encoded by LBP_RS12185 or LBP_RS15040 or LBP_RS13185 or LBP_RS13320.
- L-histidine [cytoplasm] <-> L-histidine [extracellular]. Transport of L-Histidine by Y+ Transporter, encoded by 767468.48.99_16.peg.
- 4-Amino-5-hydroxymethyl-2-methylpyrimidine [extracellular] + ATP [cytoplasm] + Water [cytoplasm] -> 4-Amino-5-hydroxymethyl-2-methylpyrimidine [cytoplasm] + ADP [cytoplasm] + proton [cytoplasm] + hydrogenphosphate [cytoplasm]. Hydroxymethylpyrimidine transport via ABC, encoded by 767468.48.192_28.peg or 767468.48.193_29.peg or 767468.48.194_26.peg.

Subsystem: Transport, extracellular